tRNA charging in Mycoplasmoides genitalium G37
Subsystem of Suthers2009 - Genome-scale metabolic network of Mycoplasma genitalium (iPS189) (SystemsBioinformatics/ecmtool), a genome-scale metabolic model of Mycoplasmoides genitalium G37. It holds 19 reactions and 20 genes.
The model file names no subsystems; reactions are grouped by the subsystem or pathway that their identifiers have in BiGG, VMH, KEGG or MetaCyc, so a group may be only a fragment of its pathway.

1. Alanyl-tRNA synthetase, EC 6.1.1.7
   L-Alanine + ATP + tRNA(Ala) => L-Alanyl-tRNA(Ala) + AMP + Diphosphate  (cytoplasm)
   Genes: MG292

2. Arginyl-tRNA synthetase, EC 6.1.1.19
   L-Arginine + ATP + tRNA(Arg) => AMP + L-Arginyl-tRNA(Arg) + Diphosphate  (cytoplasm)
   Genes: MG378

3. Asparaginyl-tRNA synthetase, EC 6.1.1.22
   L-Asparagine + ATP + tRNA(Asn) => AMP + L-Asparaginyl-tRNA(Asn) + Diphosphate  (cytoplasm)
   Genes: MG113

4. Aspartyl-tRNA synthetase, EC 6.1.1.12, 6.1.1.23
   L-Aspartate + ATP + tRNA(Asp) => AMP + L-Aspartyl-tRNA(Asp) + Diphosphate  (cytoplasm)
   Genes: MG036

5. Cysteinyl-tRNA synthetase, EC 6.1.1.15, 6.1.1.16
   ATP + L-Cysteine + tRNA(Cys) => AMP + L-Cysteinyl-tRNA(Cys) + Diphosphate  (cytoplasm)
   Genes: MG253

6. Glycyl-tRNA synthetase, EC 6.1.1.14
   ATP + Glycine + tRNA(Gly) => AMP + Glycyl-tRNA(Gly) + Diphosphate  (cytoplasm)
   Genes: MG251

7. Histidyl-tRNA synthetase, EC 6.1.1.21
   ATP + L-Histidine + tRNA(His) => AMP + L-Histidyl-tRNA(His) + Diphosphate  (cytoplasm)
   Genes: MG035

8. Isoleucyl-tRNA synthetase, EC 6.1.1.5
   ATP + L-Isoleucine + tRNA(Ile) => AMP + L-Isoleucyl-tRNA(Ile) + Diphosphate  (cytoplasm)
   Genes: MG345

9. Leucyl-tRNA synthetase, EC 6.1.1.4
   ATP + L-Leucine + tRNA(Leu) => AMP + L-Leucyl-tRNA(Leu) + Diphosphate  (cytoplasm)
   Genes: MG266

10. Lysyl-tRNA synthetase, EC 6.1.1.6
   ATP + L-Lysine + tRNA(Lys) => AMP + L-Lysine-tRNA (Lys) + Diphosphate  (cytoplasm)
   Genes: MG136

11. Methionyl-tRNA synthetase, EC 6.1.1.10
   ATP + L-Methionine + tRNA(Met) => AMP + L-Methionyl-tRNA (Met) + Diphosphate  (cytoplasm)
   Genes: MG021

12. Methionyl-tRNA formyltransferase, EC 2.1.2.9
   10-Formyltetrahydrofolate + L-Methionyl-tRNA (Met) => N-Formylmethionyl-tRNA + 5,6,7,8-Tetrahydrofolate  (cytoplasm)
   Genes: MG365

13. Phenylalanyl-tRNA synthetase, EC 6.1.1.20
   ATP + L-Phenylalanine + tRNA(Phe) => AMP + L-Phenylalanyl-tRNA(Phe) + Diphosphate  (cytoplasm)
   Genes: MG194 and MG195

14. Prolyl-tRNA synthetase, EC 6.1.1.15
   ATP + L-Proline + tRNA(Pro) => AMP + Diphosphate + L-Prolyl-tRNA(Pro)  (cytoplasm)
   Genes: MG283

15. Seryl-tRNA synthetase, EC 6.1.1.11
   ATP + L-Serine + tRNA(Ser) => AMP + Diphosphate + L-Seryl-tRNA(Ser)  (cytoplasm)
   Genes: MG005

16. Threonyl-tRNA synthetase, EC 6.1.1.3
   ATP + L-Threonine + tRNA(Thr) => AMP + Diphosphate + L-Threonyl-tRNA(Thr)  (cytoplasm)
   Genes: MG375

17. Tryptophanyl-tRNA synthetase, EC 6.1.1.2
   ATP + tRNA(Trp) + L-Tryptophan => AMP + Diphosphate + L-Tryptophanyl-tRNA(Trp)  (cytoplasm)
   Genes: MG126

18. Tyrosyl-tRNA synthetase, EC 6.1.1.1
   ATP + tRNA(Tyr) + L-Tyrosine => AMP + Diphosphate + L-Tyrosyl-tRNA(Tyr)  (cytoplasm)
   Genes: MG455

19. Valyl-tRNA synthetase, EC 6.1.1.9
   ATP + tRNA(Val) + L-Valine => AMP + Diphosphate + L-Valyl-tRNA(Val)  (cytoplasm)
   Genes: MG334